AGORA2 Escherichia coli P0302308 12: Sulfur metabolism
Organism: Escherichia coli P0302308 12
8 reactions and 10 genes.

- Menaquinol 8 + Phosphoadenosine phosphosulfate -> 2 H+ + Menaquinone 8 + adenosine 3,5-bismonophosphate(4-) + Sulfite in the cytosol. Adenosine phosphosulfate reductase (Menaquinol) (EC 1.8.4.8), encoded by 1116160.3.2976_12.peg.
- 5 H+ + 3 NADPH + Sulfite -> 3 H2O + Hydrogen sulfide + 3 NADP+ in the cytosol. sulfite reductase (NADPH2) (EC 1.8.1.2), encoded by 1116160.3.2977_14.peg or 1116160.3.2978_15.peg.
- hydrogen cyanide + thiosulfate(2-) <-> H+ + Sulfite + thiocyanate in the cytosol. Thiosulfate Sulfurtransferase (EC 2.8.1.1), encoded by ECP030230812_RS06830.
- ATP + GTP + H2O + sulfate -> 5-adenylyl sulfate(2-) + GDP + phosphate + Diphosphate in the cytosol. Sulfate adenyltransferase (EC 2.7.7.4), encoded by ECP030230812_RS10165 and ECP030230812_RS10170.
- 2-Oxoglutarate + O2 + Taurine -> Aminoacetaldehyde + CO2 + H+ + Sulfite + Succinate in the cytosol. Taurine dioxygenase (EC 1.14.11.17), encoded by ECP030230812_RS21890.
- Reduced FMN + O2 + Taurine -> Aminoacetaldehyde + FMN + H2O + H+ + Sulfite in the cytosol. FMN-dependent monooxygenase taurine, encoded by ECP030230812_RS18900.
- H2O + Phosphoadenosine phosphosulfate + Reduced thioredoxin -> AMP + 2 H+ + phosphate + Sulfite + Oxidized thioredoxin in the cytosol. AMP,sulfite:thioredoxin-disulfide oxidoreductase(adenosine-5-phosphosulfate-forming) (EC 1.8.4.10), encoded by ECP030230812_RS10110 and unknown gene.
- H+ + NADPH + Oxidized thioredoxin <-> NADP+ + Reduced thioredoxin in the cytosol. Thioredoxin reductase (EC 1.8.1.9), encoded by ECP030230812_RS19245.